Path2Models BMID000000140630: D-Glutamine and D-glutamate metabolism
Organism: Streptococcus pyogenes MGAS15252
4 reactions and 4 genes.
The model assigns no subsystems; reactions are grouped by the KEGG pathway of their KEGG reaction, so a group may be only a fragment of its pathway. Arrows are two-way because the pipeline did not curate directions.

1. UDP-N-acetylmuramoyl-L-alanine:D-glutamate ligase(ADP-forming) (MNXR5205_i), EC 6.3.2.9
   H(+) + ADP + phosphate + UDP-N-acetylmuramoyl-L-alanyl-D-glutamate(4-) <-> UDP-N-acetylmuramoyl-L-alaninate(3-) + ATP + D-glutamate  (intracellular)
   Genes: MGAS15252_1137

2. glutamate racemase (MNXR31606_i), EC 5.1.1.3
   L-glutamate <-> D-glutamate  (intracellular)
   Genes: MGAS15252_0329

3. UDP-N-acetylmuramate:L-alanine ligase (ADP-forming) (MNXR55986_i), EC 6.3.2.8
   H(+) + UDP-N-acetylmuramoyl-L-alaninate(3-) + ADP + phosphate <-> ATP + L-alanine zwitterion + UDP-N-acetyl-alpha-D-muramate  (intracellular)
   Genes: MGAS15252_0318

4. L-Glutamine amidohydrolase (MNXR32746_i), EC 1.4.1.13, 1.4.7.1, 3.5.1.2, 3.5.1.38, 4.3.3.6, 6.3.5.4, 6.3.5.5
   H2O + L-glutamine zwitterion <-> NH4(+) + L-glutamate  (intracellular)
   Genes: MGAS15252_1442